Taurine and hypotaurine metabolism in Paracoccus denitrificans
Subsystem of Paracoccus_newNamespaces_cFBA (Riemer1818/cattlelyst_models_2021), a genome-scale metabolic model of Paracoccus denitrificans. It holds 4 reactions and 7 genes.
The model file names no subsystems; reactions are grouped by the subsystem or pathway that their identifiers have in BiGG, VMH, KEGG or MetaCyc, so a group may be only a fragment of its pathway.

- ATP + Acetate <=> ADP + Acetylphosphate in the cytosol. ATP:acetate phosphotransferase (EC 2.7.2.1, 2.7.2.15), encoded by fig|266.10.peg.902.
- Phosphate + Acetyl-CoA <=> CoA + Acetylphosphate in the cytosol. acetyl CoA phosphate acetyltransferase (EC 2.3.1.8), encoded by fig|266.10.peg.3408 or fig|266.10.peg.1156 or fig|266.10.peg.189 or fig|266.10.peg.901.
- Phosphate + Sulfoacetaldehyde <=> Acetylphosphate + Sulfite in the cytosol. acetyl phosphate sulfite S acetyltransferase acyl phosphate hydrolysing 2 oxoethyl forming (EC 2.3.3.15), encoded by fig|266.10.peg.1894.
- Taurine + L-Arginine <=> Ornithine + Taurocyamine in the cytosol. L-arginine:taurine amidinotransferase (EC 2.1.4.1), encoded by fig|266.10.peg.2384.